One subsystem of AGORA2 Escherichia coli DEC9B, a genome-scale metabolic model of Escherichia coli DEC9B, version 2.01: 15 reactions and 20 genes.

1. 3,4-Dihydroxy-2-butanone-4-phosphate synthase, EC 4.1.99.12
   D-ribulose 5-phosphate(2-) → 3,4-dihydroxy-2-butanone 4-phosphate + Formate + H+  (cytosol)
   Genes: BD08_RS07745 and (WP_001176295.1 or BD08_RS17525)
   MetaNetX MNXR26412

2. riboflavin synthase, EC 2.5.1.9
   4-(1-D-Ribitylamino)-5-aminouracil + 3,4-dihydroxy-2-butanone 4-phosphate → 6,7-Dimethyl-8-(1-D-ribityl)lumazine + 2 H2O + phosphate  (cytosol)
   Genes: BD08_RS21795 or WP_001021161.1
   MetaNetX MNXR82301

3. riboflavin synthase, EC 2.5.1.9
   2 6,7-Dimethyl-8-(1-D-ribityl)lumazine → 4-(1-D-Ribitylamino)-5-aminouracil + Riboflavin  (cytosol)
   Genes: BD08_RS15740
   MetaNetX MNXR84099

4. CTP:riboflavin 5-phosphotransferase
   CTP + Riboflavin ⇌ CDP + FMN + H+  (cytosol)
   Genes: WP_001297158.1

5. Acid Phosphatase (FMN), EC 3.1.3.2
   FMN + H2O → phosphate + Riboflavin  (cytosol)
   Genes: WP_000985541.1
   MetaNetX MNXR68280

6. Riboflavin Kinase, EC 2.7.1.26
   ATP + Riboflavin → ADP + FMN + H+  (cytosol)
   Genes: BD08_RS00220 and BD08_RS00220
   KEGG R00549; MetaNetX MNXR103429

7. FMN Adenylyltransferase, EC 2.7.7.2
   ATP + FMN + H+ → FAD + Diphosphate  (cytosol)
   Genes: BD08_RS00220 and BD08_RS00220
   Rhea 17240; KEGG R00161; MetaNetX MNXR95501

8. FMN reductase, EC 1.5.1.29
   FMN + H+ + NADH → Reduced FMN + NAD+  (cytosol)
   Genes: WP_001028095.1 or BD08_RS19240
   MetaNetX MNXR69003

9. Ferroxidase, EC 1.16.3.1
   4 Fe2+ + 4 H+ + O2 → 4 Fe3+ + 2 H2O  (cytosol)
   Genes: BD08_RS19875
   MetaNetX MNXR2250

10. GTP cyclohydrolase II, EC 3.5.4.25
   GTP + 3 H2O → 2,5-Diamino-6-hydroxy-4-(5-phosphoribosylamino)-pyrimidine + Formate + 2 H+ + Diphosphate  (cytosol)
   Genes: WP_001176295.1 or BD08_RS17525
   MetaNetX MNXR2835

11. diaminohydroxyphosphoribosylaminopyrimidine deaminase, EC 3.5.4.26
   2,5-Diamino-6-hydroxy-4-(5-phosphoribosylamino)-pyrimidine + H2O + H+ → 5-Amino-6-(5-phosphoribosylamino)uracil + Ammonium  (cytosol)
   Genes: (BD08_RS21800 and BD08_RS21800) or (BD08_RS08345 or WP_001295158.1)
   MetaNetX MNXR82287

12. 5-amino-6-(5-phosphoribosylamino)uracil reductase, EC 1.1.1.193
   5-Amino-6-(5-phosphoribosylamino)uracil + H+ + NADPH → 5-Amino-6-(5-phosphoribitylamino)uracil + NADP+  (cytosol)
   Genes: BD08_RS21800 or BD08_RS21800
   MetaNetX MNXR745

13. pyrimidine phosphatase, EC 3.1.3.-
   5-Amino-6-(5-phosphoribitylamino)uracil + H2O → 4-(1-D-Ribitylamino)-5-aminouracil + phosphate  (cytosol)
   MetaNetX MNXR4352

14. GTP diphosphokinase, EC 2.7.6.5
   ATP + GTP → AMP + Guanosine 3-diphosphate 5-triphosphate + H+  (cytosol)
   Genes: BD08_RS08850 or BD08_RS04085 or WP_000226815.1
   MetaNetX MNXR69192

15. 5-Nucleotidase (dTMP), EC 3.1.3.35, 3.1.3.5, 3.1.3.89
   H2O + NMN → phosphate + N-Ribosylnicotinamide  (cytosol)
   Genes: BD08_RS21445 or BD08_RS0127475
   MetaNetX MNXR15016

Subsystem: Vitamin B2 metabolism